cerevisiaeMod1aAccoa (notblank/Sacaromises-B-and-C): Glycine and Serine Metabolism
Organism: Saccharomyces cerevisiae S288C
11 reactions and 14 genes.
The model file names no subsystems; reactions are grouped by the subsystem or pathway that their identifiers have in BiGG, VMH, KEGG or MetaCyc, so a group may be only a fragment of its pathway.

1. Alanine glyoxylate aminotransferase  irreversible, EC 2.6.1.44
   L-Alanine + Glyoxylate → Glycine + Pyruvate  (cytosol)
   Genes: AGX1 [YFL030W]

2. Glycine hydroxymethyltransferase, reversible, EC 2.1.2.1
   L-Serine + 5,6,7,8-Tetrahydrofolate ⇌ Glycine + H2O + 5,10-Methylenetetrahydrofolate  (cytosol)
   Genes: SHM2 [YLR058C]

3. Glycine cleavage complex  lipoamide   mitochondrial, EC 1.8.1, 1.8.1.4
   Dihydrolipoamide + Nicotinamide adenine dinucleotide ⇌ H+ + Lipoamide + Nicotinamide adenine dinucleotide - reduced  (mitochondria)
   Genes: GCV1 [YDR019C] and GCV2 [YMR189W] and GCV3 [YAL044C] and LPD1 [YFL018C]

4. Glycine C-acetyltransferase, EC 2.3.1.29, 2.3.1.37
   L-2-Amino-3-oxobutanoate + Coenzyme A → Acetyl-CoA + Glycine  (cytosol)

5. Glycine cleavage system  mitochondrial, EC 1.4.4.2, 1.8.1.4, 2.1.2.10
   Glycine + Nicotinamide adenine dinucleotide + 5,6,7,8-Tetrahydrofolate → CO2 + 5,10-Methylenetetrahydrofolate + Nicotinamide adenine dinucleotide - reduced + Ammonium  (mitochondria)
   Genes: GCV1 [YDR019C] and GCV2 [YMR189W] and GCV3 [YAL044C] and LPD1 [YFL018C]

6. Homoserine dehydrogenase  NADH   irreversible, EC 1.1.1.3
   L-Aspartate 4-semialdehyde + H+ + Nicotinamide adenine dinucleotide - reduced → L-Homoserine + Nicotinamide adenine dinucleotide  (cytosol)
   Genes: HOM6 [YJR139C]

7. Phosphoglycerate dehydrogenase, EC 1.1.1.95
   3-Phospho-D-glycerate + Nicotinamide adenine dinucleotide → 3-Phosphohydroxypyruvate + H+ + Nicotinamide adenine dinucleotide - reduced  (cytosol)
   Genes: SER3 [YER081W] or SER33 [YIL074C]

8. Phosphoserine transaminase, EC 2.6.1.52
   3-Phosphohydroxypyruvate + L-Glutamate → 2-Oxoglutarate + O-Phospho-L-serine  (cytosol)
   Genes: SER1 [YOR184W]

9. Phosphoserine phosphatase (L-serine), EC 3.1.3.3
   H2O + O-Phospho-L-serine → Phosphate + L-Serine  (cytosol)
   Genes: SER2 [YGR208W]

10. L-serine dehydrogenase, EC 1.1.1.276
   Nicotinamide adenine dinucleotide phosphate + L-Serine ⇌ 2-Aminomalonate semialdehyde + H+ + Nicotinamide adenine dinucleotide phosphate - reduced  (cytosol)
   Genes: ORA1 [YMR226C]

11. L-serine deaminase, EC 4.3.1.15, 4.3.1.17, 4.3.1.19
   L-Serine → Ammonium + Pyruvate  (cytosol)
   Genes: CHA1 [YCL064C] or SDL1 [YIL167W]